One subsystem of KBase model GCF_000183425.1, a genome-scale metabolic model of Marivirga tractuosa DSM 4126: 28 reactions and 21 genes.
The model file names no subsystems; reactions are grouped by the subsystem or pathway that their identifiers have in BiGG, VMH, KEGG or MetaCyc, so a group may be only a fragment of its pathway.

1. biotin-carboxyl-carrier-protein:carbon-dioxide ligase (ADP-forming), EC 6.3.4.14
   ATP + H2CO3 + Holo-[carboxylase] <=> ADP + Phosphate + H+ + Carboxybiotin-carboxyl-carrier protein  (cytosol)
   Genes: FTRAC_RS16010 and FTRAC_RS16005
   KEGG R04385

2. Dodecanoyl-[acyl-carrier protein]:malonyl-CoA C-acyltransferase(decarboxylating, oxoacyl- and enoyl-reducing), EC 1.3.1.9, 2.3.1.86
   NADH + 2 H+ + (2E)-Dodecenoyl-[acp] => NAD + Dodecanoyl-ACP  (cytosol)
   Genes: FTRAC_RS01595
   KEGG R04724

3. dodecanoyl-[acyl-carrier-protein]:malonyl-[acyl-carrier-protein] C-acyltransferase (decarboxylating), EC 2.3.1.179, 2.3.1.180, 2.3.1.41
   Dodecanoyl-ACP + Malonyl-acyl-carrierprotein- => CO2 + 3-oxotetradecanoyl-acp + ACP  (cytosol)
   Genes: FTRAC_RS18165 and FTRAC_RS08505 and FTRAC_RS05885 and FTRAC_RS15995 and FTRAC_RS03780
   KEGG R04726

4. (3R)-3-Hydroxytetradecanoyl-[acyl-carrier-protein]:NADP+ oxidoreductase, EC 1.1.1.100, 2.3.1.85, 2.3.1.86
   NADP + HMA <=> NADPH + 3-oxotetradecanoyl-acp  (cytosol)
   Genes: FTRAC_RS10740 and FTRAC_RS16595 and FTRAC_RS10825 and FTRAC_RS09295 and FTRAC_RS14150 and FTRAC_RS01690 and FTRAC_RS18170 and FTRAC_RS09435
   KEGG R04566

5. [Acyl-carrier-protein] acetyltransferase
   CoA + H+ + hexadecanoyl-acp <=> Palmitoyl-CoA + ACP  (cytosol)
   Genes: FTRAC_RS16225

6. Malonyl-CoA:[acyl-carrier-protein] S-malonyltransferase, EC 2.3.1.39, 2.3.1.85, 2.3.1.86
   H+ + Malonyl-CoA + ACP <=> CoA + Malonyl-acyl-carrierprotein-  (cytosol)
   Genes: FTRAC_RS16225
   KEGG R01626

7. butyryl-[acyl-carrier protein]:malonyl-[acyl-carrier-protein] C-acyltransferase (decarboxylating), EC 2.3.1.179, 2.3.1.180, 2.3.1.41
   Butyryl-ACP + Malonyl-acyl-carrierprotein- => CO2 + 3-Oxohexanoyl-[acp] + ACP  (cytosol)
   Genes: FTRAC_RS18165 and FTRAC_RS08505 and FTRAC_RS05885 and FTRAC_RS15995 and FTRAC_RS03780
   KEGG R04952

8. (3R)-3-Hydroxyhexanoyl-[acyl-carrier-protein]:NADP+ oxidoreductase, EC 1.1.1.100, 2.3.1.85, 2.3.1.86
   NADP + D-3-Hydroxyhexanoyl-[acp] <=> NADPH + 3-Oxohexanoyl-[acp]  (cytosol)
   Genes: FTRAC_RS10740 and FTRAC_RS18170 and FTRAC_RS10825 and FTRAC_RS09295 and FTRAC_RS14150 and FTRAC_RS01690 and FTRAC_RS16595 and FTRAC_RS09435
   KEGG R04953

9. acetyl-CoA:[acyl-carrier-protein] S-acetyltransferase, EC 2.3.1.179, 2.3.1.180, 2.3.1.38
   Acetyl-CoA + ACP <=> CoA + Acetyl-ACP  (cytosol)
   Genes: FTRAC_RS18165 and FTRAC_RS08505 and FTRAC_RS05885 and FTRAC_RS15995 and FTRAC_RS03780
   KEGG R01624

10. Acyl-[acyl-carrier-protein]:malonyl-[acyl-carrier-protein] C-acyltransferase (decarboxylating), EC 2.3.1.179, 2.3.1.180, 2.3.1.41
   Malonyl-acyl-carrierprotein- + Acetyl-ACP => CO2 + Acetoacetyl-ACP + ACP  (cytosol)
   Genes: FTRAC_RS18165 and FTRAC_RS08505 and FTRAC_RS05885 and FTRAC_RS15995 and FTRAC_RS03780
   KEGG R04355

11. (3R)-3-Hydroxybutanoyl-[acyl-carrier protein]:NADP+ oxidoreductase, EC 1.1.1.100, 2.3.1.85, 2.3.1.86
   NADP + (R)-3-Hydroxybutanoyl-[acyl-carrier protein] <=> NADPH + Acetoacetyl-ACP  (cytosol)
   Genes: FTRAC_RS10740 and FTRAC_RS18170 and FTRAC_RS10825 and FTRAC_RS09295 and FTRAC_RS14150 and FTRAC_RS01690 and FTRAC_RS16595 and FTRAC_RS09435
   KEGG R04533

12. hexanoyl-[acyl-carrier protein]:malonyl-[acyl-carrier-protein] C-acyltransferase (decarboxylating), EC 2.3.1.179, 2.3.1.180, 2.3.1.41
   H+ + Hexanoyl-ACP + Malonyl-acyl-carrierprotein- => CO2 + 3-oxooctanoyl-acp + ACP  (cytosol)
   Genes: FTRAC_RS18165 and FTRAC_RS08505 and FTRAC_RS05885 and FTRAC_RS15995 and FTRAC_RS03780
   KEGG R04957

13. (3R)-3-Hydroxyoctanoyl-[acyl-carrier-protein]:NADP+ oxidoreductase, EC 1.1.1.100, 2.3.1.85, 2.3.1.86
   NADP + (R)-3-Hydroxyoctanoyl-[acyl-carrier protein] <=> NADPH + H+ + 3-oxooctanoyl-acp  (cytosol)
   Genes: FTRAC_RS10740 and FTRAC_RS16595 and FTRAC_RS10825 and FTRAC_RS09295 and FTRAC_RS14150 and FTRAC_RS01690 and FTRAC_RS18170 and FTRAC_RS09435
   KEGG R04536

14. Decanoyl-[acyl-carrier protein]:malonyl-[acyl-carrier-protein] C-acyltransferase (decarboxylating), EC 2.3.1.179, 2.3.1.180, 2.3.1.41
   Decanoyl-ACP + Malonyl-acyl-carrierprotein- => CO2 + 3-oxododecanoyl-acp + ACP  (cytosol)
   Genes: FTRAC_RS18165 and FTRAC_RS08505 and FTRAC_RS05885 and FTRAC_RS15995 and FTRAC_RS03780
   KEGG R04963

15. (3R)-3-Hydroxydodecanoyl-[acyl-carrier-protein]:NADP+ oxidoreductase, EC 1.1.1.100, 2.3.1.85, 2.3.1.86
   NADP + D-3-Hydroxydodecanoyl-[acp] <=> NADPH + 3-oxododecanoyl-acp  (cytosol)
   Genes: FTRAC_RS10740 and FTRAC_RS16595 and FTRAC_RS10825 and FTRAC_RS09295 and FTRAC_RS14150 and FTRAC_RS01690 and FTRAC_RS18170 and FTRAC_RS09435
   KEGG R04964

16. Tetradecanoyl-[acyl-carrier protein]:malonyl-[acyl-carrier-protein] C-acyltransferase (decarboxylating), EC 2.3.1.179, 2.3.1.180, 2.3.1.41
   Myristoyl-ACP + Malonyl-acyl-carrierprotein- => CO2 + 3-oxohexadecanoyl-acp + ACP  (cytosol)
   Genes: FTRAC_RS18165 and FTRAC_RS08505 and FTRAC_RS05885 and FTRAC_RS15995 and FTRAC_RS03780
   KEGG R04968

17. (3R)-3-Hydroxypalmitoyl-[acyl-carrier-protein]:NADP+ oxidoreductase, EC 1.1.1.100, 2.3.1.85, 2.3.1.86
   NADP + R-3-hydroxypalmitoyl-acyl-carrierprotein- <=> NADPH + 3-oxohexadecanoyl-acp  (cytosol)
   Genes: FTRAC_RS10740 and FTRAC_RS16595 and FTRAC_RS10825 and FTRAC_RS09295 and FTRAC_RS14150 and FTRAC_RS01690 and FTRAC_RS18170 and FTRAC_RS09435
   KEGG R04543

18. Octanoyl-[acyl-carrier protein]:malonyl-[acyl-carrier-protein] C-acyltransferase (decarboxylating), EC 2.3.1.179, 2.3.1.180, 2.3.1.41
   Octanoyl-ACP + Malonyl-acyl-carrierprotein- => CO2 + 3-oxodecanoyl-acp + ACP  (cytosol)
   Genes: FTRAC_RS18165 and FTRAC_RS08505 and FTRAC_RS05885 and FTRAC_RS15995 and FTRAC_RS03780
   KEGG R04960

19. (3R)-3-Hydroxydecanoyl-[acyl-carrier-protein]:NADP+ oxidoreductase, EC 1.1.1.100, 2.3.1.85, 2.3.1.86
   NADP + (R)-3-Hydroxydecanoyl-[acyl-carrier protein] <=> NADPH + H+ + 3-oxodecanoyl-acp  (cytosol)
   Genes: FTRAC_RS10740 and FTRAC_RS16595 and FTRAC_RS10825 and FTRAC_RS09295 and FTRAC_RS14150 and FTRAC_RS01690 and FTRAC_RS18170 and FTRAC_RS09435
   KEGG R04534

20. Decanoyl-[acyl-carrier protein]:malonyl-CoA C-acyltransferase(decarboxylating, oxoacyl- and enoyl-reducing), EC 1.3.1.9, 2.3.1.86
   NADH + 2 H+ + (2E)-Decenoyl-[acp] => NAD + Decanoyl-ACP  (cytosol)
   Genes: FTRAC_RS01595
   KEGG R04961

21. Butyryl-[acyl-carrier protein]:malonyl-CoA C-acyltransferase(decarboxylating, oxoacyl- and enoyl-reducing), EC 1.3.1.9, 2.3.1.86
   NADH + 2 H+ + But-2-enoyl-[acyl-carrier protein] => NAD + Butyryl-ACP  (cytosol)
   Genes: FTRAC_RS01595
   KEGG R04429

22. rxn07579, EC 1.3.1.-, 1.3.1.9
   NADH + H+ + (2E)-Octadecenoyl-[acp] <=> NAD + Stearoyl-[acyl-carrier protein]  (cytosol)
   Genes: FTRAC_RS01595
   KEGG R07765

23. fatty-acid--CoA ligase (hexadecenoate), peroxisomal
   ATP + CoA + hexadecenoate => PPi + AMP + Hexadecenoyl-CoA  (cytosol)
   Genes: FTRAC_RS12635 and FTRAC_RS04560 and FTRAC_RS08175 and FTRAC_RS18155

24. Octanoyl-[acyl-carrier protein]:malonyl-CoA C-acyltransferase(decarboxylating, oxoacyl- and enoyl-reducing), EC 1.3.1.9, 2.3.1.86
   NADH + H+ + (2E)-Octenoyl-[acp] => NAD + Octanoyl-ACP  (cytosol)
   Genes: FTRAC_RS01595
   KEGG R04958

25. Palmitate:CoA ligase (AMP-forming), EC 6.2.1.3
   ATP + CoA + Palmitate => PPi + AMP + H+ + Palmitoyl-CoA  (cytosol)
   Genes: FTRAC_RS12635 and FTRAC_RS04560 and FTRAC_RS08175 and FTRAC_RS18155
   KEGG R01280

26. Hexadecanoyl-[acyl-carrier protein]:malonyl-CoA C-acyltransferase(decarboxylating, oxoacyl- and enoyl-reducing), EC 1.3.1.9, 2.3.1.86
   NADH + H+ + (2E)-Hexadecenoyl-[acp] => NAD + hexadecanoyl-acp  (cytosol)
   Genes: FTRAC_RS01595
   KEGG R04969

27. Tetradecanoyl-[acyl-carrier protein]:malonyl-CoA C-acyltransferase(decarboxylating, oxoacyl- and enoyl-reducing), EC 1.3.1.9, 2.3.1.86
   NADH + 2 H+ + (2E)-Tetradecenoyl-[acp] => NAD + Myristoyl-ACP  (cytosol)
   Genes: FTRAC_RS01595
   KEGG R04966

28. Hexanoyl-[acyl-carrier protein]:malonyl-CoA C-acyltransferase(decarboxylating, oxoacyl- and enoyl-reducing), EC 1.3.1.9, 2.3.1.86
   NADH + H+ + (2E)-Hexenoyl-[acp] => NAD + Hexanoyl-ACP  (cytosol)
   Genes: FTRAC_RS01595
   KEGG R04955

Genes: FTRAC_RS18165, FTRAC_RS08505, FTRAC_RS05885, FTRAC_RS15995, FTRAC_RS03780, FTRAC_RS16010, FTRAC_RS16005, FTRAC_RS01595, FTRAC_RS16225, FTRAC_RS10740, FTRAC_RS16595, FTRAC_RS10825, FTRAC_RS09295, FTRAC_RS14150, FTRAC_RS01690, FTRAC_RS18170, FTRAC_RS09435, FTRAC_RS12635, FTRAC_RS04560, FTRAC_RS08175, FTRAC_RS18155

Subsystem: Fatty acid biosynthesis